Path2Models BMID000000140400: Polyketide sugar unit biosynthesis
Organism: Eubacterium limosum (strain KIST612)
4 reactions and 11 genes.
The model assigns no subsystems; reactions are grouped by the KEGG pathway of their KEGG reaction, so a group may be only a fragment of its pathway. Arrows are two-way because the pipeline did not curate directions.

1. dTDP-6-deoxy-L-talose:NADP+ 4-oxidoreductase, EC 1.1.1.133, 1.1.1.134
   H(+) + dTDP-4-dehydro-6-deoxy-L-mannose(2-) + NADPH ⇌ NADP(+) + dTDP-6-deoxy-beta-L-mannose  (intracellular)
   Genes: ELI_2689 or ELI_3614 or ELI_3862 or MetaCyc_GH0C_3677_MONOMER or MetaCyc_GH0C_3923_MONOMER

2. dTDP-4-dehydro-6-deoxy-D-glucose 3,5-epimerase, EC 5.1.3.13
   dTDP-4-dehydro-6-deoxy-L-mannose(2-) ⇌ dTDP-4-dehydro-6-deoxy-alpha-D-glucose  (intracellular)
   Genes: ELI_3860 or MetaCyc_GH0C_3921_MONOMER

3. dTDPglucose 4,6-hydro-lyase, EC 4.2.1.46
   H2O + dTDP-4-dehydro-6-deoxy-alpha-D-glucose ⇌ dTDP-alpha-D-glucose  (intracellular)
   Genes: ELI_3859 or MetaCyc_GH0C_3920_MONOMER

4. dTTP:alpha-D-glucose-1-phosphate thymidylyltransferase, EC 2.7.7.24, 2.7.7.33
   H(+) + diphosphate(3-) + dTDP-alpha-D-glucose ⇌ H(+) + dTTP(3-) + alpha-D-glucose 1-phosphate(2-)  (intracellular)
   Genes: ELI_3861 or MetaCyc_GH0C_3922_MONOMER